AGORA2 Helicobacter pylori Hp P 28b: NAD metabolism
Organism: Helicobacter pylori Hp P 28b
15 reactions and 13 genes.
Reactions are grouped by the subsystem they have in other AGORA2 strains.

1. L-aspartate oxidase, EC 1.4.3.16
   L-aspartate + Fumarate -> H+ + Iminoaspartate + Succinate  (cytoplasm)

2. quinolinate synthase, EC 4.1.99.-
   Dihydroxyacetone phosphate + Iminoaspartate -> 2 H2O + phosphate + quinolinate(2-)  (cytoplasm)
   Genes: 992114.3.1362.peg

3. Nicotinate-Nucleotide Diphosphorylase (Carboxylating), EC 2.4.2.19
   2 H+ + 5-Phospho-alpha-D-ribose 1-diphosphate + quinolinate(2-) -> CO2 + Nicotinate D-ribonucleotide + Diphosphate  (cytoplasm)
   Genes: 992114.3.1361.peg

4. Nicotinate-Nucleotide Adenylyltransferase, EC 2.7.7.1, 2.7.7.18
   ATP + H+ + Nicotinate D-ribonucleotide -> Deamino-NAD+ + Diphosphate  (cytoplasm)
   Genes: 992114.3.1339.peg

5. NAD synthase (nh3), EC 6.3.1.5, 6.3.5.1
   ATP + Deamino-NAD+ + Ammonium -> AMP + H+ + NAD+ + Diphosphate  (cytoplasm)
   Genes: 992114.3.329.peg

6. Deamino-NAD+ Nucleotidohydrolase, EC 3.6.1.9
   Deamino-NAD+ + H2O <-> AMP + 2 H+ + Nicotinate D-ribonucleotide  (cytoplasm)
   Genes: WP_000755382.1

7. Nicotinate-nucleotide dimethylbenzimidazole phosphoribosyltransferase, EC 2.4.2.21
   5,6-Dimethylbenzimidazole + Nicotinate D-ribonucleotide -> N1-(5-Phospho-alpha-D-ribosyl)-5,6-dimethylbenzimidazole + H+ + Nicotinate  (cytoplasm)

8. NAPRTase, EC 2.4.2.11
   H+ + Nicotinate + 5-Phospho-alpha-D-ribose 1-diphosphate -> Nicotinate D-ribonucleotide + Diphosphate  (cytoplasm)
   Genes: WP_000559404.1

9. nucleotide phosphatase, EC 2.4.2.1
   H+ + Nicotinate + alpha-D-Ribose 1-phosphate <-> Nicotinate D-ribonucleoside + phosphate  (cytoplasm)
   Genes: AYS38_RS05595 or WP_000725489.1 or WP_000187748.1 or WP_000922989.1

10. NAD diphosphatase, EC 3.6.1.22, 3.6.1.9
   H2O + NAD+ -> AMP + 2 H+ + NMN  (cytoplasm)
   Genes: WP_000755382.1

11. nicotinamide-nucleotide adenylyltransferase, EC 2.7.7.1, 2.7.7.18
   ATP + H+ + NMN -> NAD+ + Diphosphate  (cytoplasm)
   Genes: AYS38_RS06410

12. NMN phosphatase, EC 3.1.3.2
   ADP + H+ + NMN -> ATP + N-Ribosylnicotinamide  (cytoplasm)
   Genes: AYS38_RS01735

13. Purine-Nucleoside Phosphorylase, EC 2.4.2.-, 2.4.2.1
   phosphate + N-Ribosylnicotinamide <-> H+ + Nicotinamide + alpha-D-Ribose 1-phosphate  (cytoplasm)
   Genes: AYS38_RS05595 or WP_000725489.1 or WP_000922989.1 or WP_000187748.1

14. NAD Kinase, EC 2.7.1.23
   ATP + NAD+ -> ADP + H+ + NADP+  (cytoplasm)
   Genes: AYS38_RS06625

15. NAD kinase (dTTP), EC 2.7.1.23
   dTTP + NAD+ -> dTDP + H+ + NADP+  (cytoplasm)
   Genes: AYS38_RS06625